Metabolism of other amino acids: Glutathione metabolism in an organism or community that the file does not name
Subsystem of iLB1027_lipid (pwendering/respiration_modelling), a genome-scale metabolic model of an organism or community that the file does not name. It holds 9 reactions and 5 genes.

reaction | equation | compartment | EC | gene rule | PMID
GDR_h: Glutathione-disulfide reductase, chloroplast | H+ + NADH + Glutathione disulfide, oxidized -> NAD+ + 2 Glutathione, reduced | chloroplast | 1.8.1.7 | 310104 | -
GDR_m: Glutathione-disulfide reductase, mitochondria | H+ + NADH + Glutathione disulfide, oxidized -> NAD+ + 2 Glutathione, reduced | mitochondrion | 1.8.1.7 | 310104 | -
GDR_NADP_h: Glutathione-disulfide reductase (NADP), chloroplast | H+ + NADPH + Glutathione disulfide, oxidized -> NADP+ + 2 Glutathione, reduced | chloroplast | 1.8.1.7 | 310104 | -
GDR_NADP_m: Glutathione-disulfide reductase (NADP), mitochondria | H+ + NADPH + Glutathione disulfide, oxidized -> NADP+ + 2 Glutathione, reduced | mitochondrion | 1.8.1.7 | 310104 | -
GLUCYS_h: gamma-Glutamylcysteine synthase | ATP + L-Glutamate + L-Cysteine -> H+ + Phosphate + ADP + gamma-L-Glutamyl-L-cysteine | chloroplast | 6.3.2.2 | 310058 | -
GTHS_h: glutathione synthase | ATP + Glycine + gamma-L-Glutamyl-L-cysteine -> H+ + Phosphate + ADP + Glutathione, reduced | chloroplast | 6.3.2.3 | 303573 | -
GDR_c: Glutathione-disulfide reductase | H+ + NADH + Glutathione disulfide, oxidized -> NAD+ + 2 Glutathione, reduced | cytoplasm | 1.8.1.7 | 310104 | -
GTHP_c: Glutathione:hydrogen-peroxide oxidoreductase | Hydrogen peroxide + 2 Glutathione, reduced -> 2 H2O + Glutathione disulfide, oxidized | cytoplasm | 1.11.1.9 | (309353) or (306285) | -
GDR_NADP_c: Glutathione-disulfide reductase (NADP) | H+ + NADPH + Glutathione disulfide, oxidized -> NADP+ + 2 Glutathione, reduced | cytoplasm | 1.8.1.7 | 310104 | -